E. coli iJR904 (bioasp/meneco-pp): Cofactor and Prosthetic Group Biosynthesis
Organism: an organism or community that the file does not name
181 reactions.
The model file names no subsystems; reactions are grouped by the subsystem or pathway that their identifiers have in BiGG, VMH, KEGG or MetaCyc, so a group may be only a fragment of its pathway.

1. Adenosyl cobinamide phosphate guanyltransferase (ACBIPGT), EC 2.7.7.62
   Adenosyl cobinamide phosphate + GTP C10H12N5O14P3 + H+ -> Adenosine-GDP-cobinamide + Diphosphate  (cytosol)

2. Adenosylcobalamin 5'-phosphate synthase (ADOCBLS), EC 2.7.8.26
   Adenosine-GDP-cobinamide + N1-(alpha-D-ribosyl)-5,6-dimethylbenzimidazole -> H+ + GMP C10H12N5O8P + Adenosylcobalamin  (cytosol)

3. Cob(I)alamin adenosyltransferase (CBLAT), EC 2.5.1.17
   ATP C10H12N5O13P3 + Cob(I)alamin + H+ <-> Adenosylcobalamin + Inorganic triphosphate  (cytosol)

4. Cobinamide adenyltransferase (CBIAT), EC 2.5.1.17
   ATP C10H12N5O13P3 + Cobinamide + H+ <-> Adenosyl cobinamide + Inorganic triphosphate  (cytosol)

5. Acyl-carrier protein synthase (ACPS1), EC 2.7.8.7
   Apoprotein + CoA -> H+ + ACP + Adenosine 3',5'-bisphosphate  (cytosol)

6. 4-amino-4-deoxychorismate synthase (ADCS), EC 2.6.1.85
   Chorismate + gln-L -> glu-L + 4-amino-4-deoxychorismate  (cytosol)

7. 4-aminobenzoate synthase (ADCL), EC 4.1.3.38
   4-amino-4-deoxychorismate -> Pyruvate + H+ + 4-Aminobenzoate  (cytosol)

8. Dihydropteroate synthase (DHPS2), EC 2.5.1.15
   4-Aminobenzoate + 6-hydroxymethyl-dihydropterin pyrophosphate -> Diphosphate + Dihydropteroate  (cytosol)

9. 1-deoxy-D-xylulose 5-phosphate synthase (DXPS), EC 2.2.1.7
   Glyceraldehyde 3-phosphate + H+ + Pyruvate -> CO2 + 1-deoxy-D-xylulose 5-phosphate  (cytosol)

10. Pyridoxine 5'-phosphate synthase (PDX5PS)
   1-deoxy-D-xylulose 5-phosphate + NAD+ + O-Phospho-4-hydroxy-L-threonine -> CO2 + H+ + 2 H2O + Phosphate + Pyridoxine 5'-phosphate + NADH  (cytosol)

11. Pyridoxine 5'-phosphate oxidase (anaerboic (PDX5PO2)
   NAD+ + Pyridoxine 5'-phosphate -> H+ + Pyridoxal 5'-phosphate + NADH  (cytosol)

12. D-alanine transaminase (ALATA_D2)
   ala-D + Pyridoxal 5'-phosphate -> Pyruvate + Pyridoxamine 5'-phosphate  (cytosol)

13. Hypothetical enyme (HYPOE), EC 3.1.3.74
   H2O + Pyridoxamine 5'-phosphate -> Pyridoxamine + Phosphate  (cytosol)

14. Pyridoxamine kinase (PYDAMK), EC 2.7.1.35
   ATP C10H12N5O13P3 + Pyridoxamine -> Pyridoxamine 5'-phosphate + ADP C10H12N5O10P2 + H+  (cytosol)

15. Alanine transaminase (ALATA_L2)
   ala-L + Pyridoxal 5'-phosphate -> Pyruvate + Pyridoxamine 5'-phosphate  (cytosol)

16. Pyridoxal 5-phosphate phosphatase (PYDXPP), EC 3.1.3.74
   H2O + Pyridoxal 5'-phosphate -> Pyridoxal + Phosphate  (cytosol)

17. Pyridoxal kinase (PYDXK), EC 2.7.1.35
   ATP C10H12N5O13P3 + Pyridoxal -> ADP C10H12N5O10P2 + H+ + Pyridoxal 5'-phosphate  (cytosol)

18. Pyridoxine 5'-phosphate oxidase (PDX5POi), EC 1.4.3.5
   O2 + Pyridoxine 5'-phosphate -> Hydrogen peroxide + Pyridoxal 5'-phosphate  (cytosol)

19. Pyridoxine 5-phosphate phosphatase (PDXPP), EC 3.1.3.74
   H2O + Pyridoxine 5'-phosphate -> Pyridoxine + Phosphate  (cytosol)

20. Pyridoxine kinase (PYDXNK), EC 2.7.1.35
   ATP C10H12N5O13P3 + Pyridoxine -> ADP C10H12N5O10P2 + H+ + Pyridoxine 5'-phosphate  (cytosol)

21. Thiazole phosphate synthesis (THZPSN3)
   ATP C10H12N5O13P3 + Dehydroglycine + 1-deoxy-D-xylulose 5-phosphate + H+ + IscS with bound sulfur + NADPH -> CO2 + NADP+ + 2 H2O + Diphosphate + AMP C10H12N5O7P + 4-Methyl-5-(2-phosphoethyl)-thiazole + IscS sulfur acceptor protein  (cytosol)

22. Thiamine-phosphate diphosphorylase (TMPPP), EC 2.5.1.3
   2-Methyl-4-amino-5-hydroxymethylpyrimidine diphosphate + 4-Methyl-5-(2-phosphoethyl)-thiazole + H+ -> Thiamin monophosphate + Diphosphate  (cytosol)

23. Thiamine-phosphate kinase (TMPK), EC 2.7.4.16
   ATP C10H12N5O13P3 + Thiamin monophosphate -> ADP C10H12N5O10P2 + Thiamine diphosphate  (cytosol)

24. ThDP adenylyl transferase (ThDPAT), EC 2.7.7
   ADP C10H12N5O10P2 + H+ + Thiamine diphosphate -> Adenosine thiamine triphosphate + Phosphate  (cytosol)

25. ISC Cysteine desulfuration (ICYSDS)
   cys-L + IscS sulfur acceptor protein -> ala-L + IscS with bound sulfur  (cytosol)

26. 8-amino-7-oxononanoate synthase (AOXSr2), EC 2.3.1.47
   ala-L + Pimeloyl-[acyl-carrier protein] -> CO2 + ACP + 8-Amino-7-oxononanoate  (cytosol)

27. Adenosylmethionine-8-amino-7-oxononanoate transaminase (AMAOTr), EC 2.6.1.62
   8-Amino-7-oxononanoate + S-Adenosyl-L-methionine <-> 7,8-Diaminononanoate + S-Adenosyl-4-methylthio-2-oxobutanoate  (cytosol)

28. Dethiobiotin synthase (DBTS), EC 6.3.3.3
   ATP C10H12N5O13P3 + CO2 + 7,8-Diaminononanoate -> ADP C10H12N5O10P2 + 3 H+ + Phosphate + Dethiobiotin  (cytosol)

29. ISC [2Fe-2S] regeneration (I2FE2SR)
   [2Fe-1S] desulfurated iron-sulfur cluster + IscS with bound sulfur + IscU scaffold protein -> 4 H+ + iscu-2fe2s + IscS sulfur acceptor protein  (cytosol)

30. ISC [2Fe-2S] Synthesis II (I2FE2SS2)
   FADH2 + 2 Fe2+ + 2 IscS with bound sulfur + iscu-2fe2s -> 6 H+ + iscu-2fe2s2 + FAD + 2 IscS sulfur acceptor protein  (cytosol)

31. ISC [2Fe-2S] Transfer (I2FE2ST)
   4 H+ + iscu-2fe2s -> IscU scaffold protein + [2Fe-2S] iron-sulfur cluster  (cytosol)

32. ISC [2Fe-2S] Synthesis (I2FE2SS)
   FADH2 + 2 Fe2+ + 2 IscS with bound sulfur + IscU scaffold protein -> 6 H+ + FAD + iscu-2fe2s + 2 IscS sulfur acceptor protein  (cytosol)

33. MoaD sulfuration (nadh, assumed) (MOADSUx)
   IscS with bound sulfur + MoaD Protein with bound AMP + NADH -> NAD+ + AMP C10H12N5O7P + MoaD Protein with thiocarboxylate + IscS sulfur acceptor protein  (cytosol)

34. Molybdopterin synthase (MPTS)
   Cyclic pyranopterin monophosphate + Copper + 2 MoaD Protein with thiocarboxylate -> Molybdopterin + 5 H+ + 2 MoaD Protein with carboxylate  (cytosol)

35. Molybdopterin synthase sulfurylase (MPTSS)
   ATP C10H12N5O13P3 + H+ + MoaD Protein with carboxylate -> MoaD Protein with bound AMP + Diphosphate  (cytosol)

36. Molybdopterin adenylyltransferase (MPTAT), EC 2.7.7.75
   ATP C10H12N5O13P3 + H+ + Molybdopterin -> Diphosphate + Adenylated molybdopterin  (cytosol)

37. Bis-molybdenum cofactor synthase (BMOCOS)
   Molybdenum cofactor + Adenylated molybdopterin -> Copper + Bis-molybdenum cofactor + AMP C10H12N5O7P  (cytosol)

38. Bis-molybdopterin guanine dinucleotide synthase (single GDP) (BMOGDS1)
   Bis-molybdenum cofactor + GTP C10H12N5O14P3 + H+ -> Bis-molybdopterin mono-guanine dinucleotide + Diphosphate  (cytosol)

39. Bis-molybdopterin guanine dinucleotide synthase (BMOGDS2)
   Bis-molybdopterin mono-guanine dinucleotide + GTP C10H12N5O14P3 + H+ -> Bis-molybdopterin guanine dinucleotide + Diphosphate  (cytosol)

40. Tungsten bispterin cofactor synthase (BWCOS)
   Adenylated molybdopterin + Tungsten binding cofactor -> Tungsten bispterin cofactor + Copper + AMP C10H12N5O7P  (cytosol)

41. Tungsten bispterin guanine dinucleotide synthase (single GDP) (BWCOGDS1)
   Tungsten bispterin cofactor + GTP C10H12N5O14P3 + H+ -> Diphosphate + Tungsten bispterin cofactor mono-guanine dinucleotide  (cytosol)

42. Tungsten bispterin guanine dinucleotide synthase (BWCOGDS2)
   Tungsten bispterin cofactor mono-guanine dinucleotide + GTP C10H12N5O14P3 + H+ -> Tungsten bispterin cofactor guanine dinucleotide + Diphosphate  (cytosol)

43. Molybdenum cofactor synthase (MOCOS)
   2 H+ + Molybdate + Adenylated molybdopterin -> Copper + H2O + AMP C10H12N5O7P + Molybdenum cofactor  (cytosol)

44. Molybdopterin cytidine dinucleotide synthase (MOCDS)
   CTP C9H12N3O14P3 + H+ + Molybdenum cofactor -> Molybdopterin cytosine dinucleotide + Diphosphate  (cytosol)

45. Tungsten pterin cofactor synthase (WCOS)
   2 H+ + Adenylated molybdopterin + Tungstate -> Copper + Tungsten binding cofactor + H2O + AMP C10H12N5O7P  (cytosol)

46. Gamma-glutamylcysteine synthetase (GLUCYS), EC 6.3.2.2
   ATP C10H12N5O13P3 + cys-L + glu-L -> ADP C10H12N5O10P2 + H+ + Gamma-L-Glutamyl-L-cysteine + Phosphate  (cytosol)

47. Glutathione synthetase (GTHS), EC 6.3.2.3
   ATP C10H12N5O13P3 + Gamma-L-Glutamyl-L-cysteine + Glycine -> Reduced glutathione + ADP C10H12N5O10P2 + H+ + Phosphate  (cytosol)

48. Formaldehyde glutathione ligase (spontaneous) (FALGTHLs), EC 4.4.1.22
   Formaldehyde + Reduced glutathione <-> Hydroxymethylglutathione  (cytosol)

49. Formaldehyde dehydrogenase (FALDH2), EC 1.1.1, 1.1.1.284
   Hydroxymethylglutathione + NAD+ <-> H+ + S-Formylglutathione + NADH  (cytosol)

50. S-Formylglutathione hydralase (SFGTHi), EC 3.1.2.12
   S-Formylglutathione + H2O -> Reduced glutathione + H+ + Formate  (cytosol)

51. Glutathione oxidoreductase (GTHOr), EC 1.8.1.7
   Oxidized glutathione + H+ + NADPH <-> 2 Reduced glutathione + NADP+  (cytosol)

52. Glutamyl-tRNA synthetase (GLUTRS), EC 6.1.1, 6.1.1.17, 6.1.1.24
   ATP C10H12N5O13P3 + glu-L + TRNA (Glu) -> Diphosphate + AMP C10H12N5O7P + L-Glutamyl-tRNA(Glu)  (cytosol)

53. Glutamyl-tRNA reductase (GLUTRR), EC 1.2.1.70
   L-Glutamyl-tRNA(Glu) + H+ + NADPH -> L-Glutamate 1-semialdehyde + NADP+ + TRNA (Glu)  (cytosol)

54. Glutamate-1-semialdehyde aminotransferase (G1SAT), EC 5.4.3.8
   L-Glutamate 1-semialdehyde <-> 5-Amino-4-oxopentanoate  (cytosol)

55. O-Phospho-4-hydroxy-L-threonine:2-oxoglutarate aminotransferase (OHPBAT), EC 2.6.1.52
   glu-L + 2-Oxo-3-hydroxy-4-phosphobutanoate <-> 2-Oxoglutarate + O-Phospho-4-hydroxy-L-threonine  (cytosol)

56. 4-Hydroxy-L-threonine synthase (4HTHRS), EC 4.2.3, 4.2.3.1
   H2O + O-Phospho-4-hydroxy-L-threonine -> 4-Hydroxy-L-threonine + Phosphate  (cytosol)

57. 4-amino-2-methyl-5-phosphomethylpyrimidine synthetase (AMPMS2)
   5-amino-1-(5-phospho-D-ribosyl)imidazole + H2O + NAD+ -> 3 H+ + 4-Amino-2-methyl-5-phosphomethylpyrimidine + 2 Formate + NADH  (cytosol)

58. Phosphomethylpyrimidine kinase (PMPK), EC 2.7.4.7
   4-Amino-2-methyl-5-phosphomethylpyrimidine + ATP C10H12N5O13P3 -> ADP C10H12N5O10P2 + 2-Methyl-4-amino-5-hydroxymethylpyrimidine diphosphate  (cytosol)

59. 2-Methyl-4-amino-5-hydroxymethylpyrimidine diphosphatase (2MAHMP)
   2-Methyl-4-amino-5-hydroxymethylpyrimidine diphosphate + H2O -> H+ + 4-Amino-2-methyl-5-phosphomethylpyrimidine + Phosphate  (cytosol)

60. Aspartate 1-decarboxylase (ASP1DC), EC 4.1.1.11, 4.1.1.15
   asp-L + H+ -> CO2 + ala-B  (cytosol)

61. Pantothenate synthase (PANTS), EC 6.3.2.1
   ala-B + ATP C10H12N5O13P3 + (R)-Pantoate -> H+ + Diphosphate + AMP C10H12N5O7P + (R)-Pantothenate  (cytosol)

62. Pantothenate kinase (PNTK), EC 2.7.1.33
   ATP C10H12N5O13P3 + (R)-Pantothenate -> ADP C10H12N5O10P2 + H+ + D-4'-Phosphopantothenate  (cytosol)

63. Phosphopantothenate-cysteine ligase (PPNCL2), EC 6.3.2.5
   D-4'-Phosphopantothenate + CTP C9H12N3O14P3 + cys-L -> H+ + N-((R)-4-Phosphopantothenoyl)-L-cysteine + Diphosphate + CMP C9H12N3O8P  (cytosol)

64. Phosphopantothenoylcysteine decarboxylase (PPCDC), EC 4.1.1.36
   N-((R)-4-Phosphopantothenoyl)-L-cysteine + H+ -> CO2 + Pantetheine 4'-phosphate  (cytosol)

65. L-aspartate oxidase (ASPO3)
   asp-L + Ubiquinone-8 -> H+ + Iminoaspartate + Ubiquinol-8  (cytosol)

66. L-aspartate oxidase (ASPO4)
   asp-L + Menaquinone 8 -> H+ + Menaquinol 8 + Iminoaspartate  (cytosol)

67. L-aspartate oxidase (ASPO5), EC 1.5.99
   asp-L + Fumarate -> Succinate + H+ + Iminoaspartate  (cytosol)

68. L-aspartate oxidase (ASPO6), EC 1.4.3.16
   asp-L + O2 -> Hydrogen peroxide + H+ + Iminoaspartate  (cytosol)

69. Biotin sulfoxide reductase (BSORx)
   D-biotin d-sulfoxide + H+ + NADH -> H2O + Biotin + NAD+  (cytosol)

70. Biotin sulfoxide reductase (BSORy), EC 1.-.-.-
   D-biotin d-sulfoxide + H+ + NADPH -> NADP+ + H2O + Biotin  (cytosol)

71. 4-(cytidine 5'-diphospho)-2-C-methyl-D-erythritol kinase (CDPMEK), EC 2.7.1.148
   4-(cytidine 5'-diphospho)-2-C-methyl-D-erythritol + ATP C10H12N5O13P3 -> ADP C10H12N5O10P2 + H+ + 2-phospho-4-(cytidine 5'-diphospho)-2-C-methyl-D-erythritol  (cytosol)

72. 2-C-methyl-D-erythritol 2,4-cyclodiphosphate synthase (MECDPS), EC 4.6.1.12
   2-phospho-4-(cytidine 5'-diphospho)-2-C-methyl-D-erythritol -> CMP C9H12N3O8P + 2-C-methyl-D-erythritol 2,4-cyclodiphosphate  (cytosol)

73. 2C-methyl-D-erythritol 2,4 cyclodiphosphate dehydratase (MECDPDH5)
   2-C-methyl-D-erythritol 2,4-cyclodiphosphate + 2 Flavodoxin reduced + H+ -> 2 Flavodoxin semi oxidized + H2O + 1-hydroxy-2-methyl-2-(E)-butenyl 4-diphosphate  (cytosol)

74. 1-hydroxy-2-methyl-2-(E)-butenyl 4-diphosphate reductase (dmpp) (DMPPS), EC 1.17.1.2
   H+ + 1-hydroxy-2-methyl-2-(E)-butenyl 4-diphosphate + NADH -> Dimethylallyl diphosphate + H2O + NAD+  (cytosol)

75. Dimethylallyltranstransferase (DMATT), EC 2.5.1.1
   Dimethylallyl diphosphate + Isopentenyl diphosphate -> Diphosphate + Geranyl diphosphate  (cytosol)

76. Geranyltranstransferase (GRTT), EC 2.5.1.10
   Geranyl diphosphate + Isopentenyl diphosphate -> Farnesyl diphosphate + Diphosphate  (cytosol)

77. Heme O synthase (HEMEOS), EC 2.5.1.-
   Farnesyl diphosphate + H2O + Protoheme C34H30FeN4O4 -> Diphosphate + Heme O C49H56FeN4O5  (cytosol)

78. Octaprenyl pyrophosphate synthase (OCTDPS), EC 2.5.1.90
   Farnesyl diphosphate + 5 Isopentenyl diphosphate -> All-trans-Octaprenyl diphosphate + 5 Diphosphate  (cytosol)

79. 1,4-dihydroxy-2-naphthoate octaprenyltransferase (DHNAOT4), EC 2.5.1.74
   1,4-Dihydroxy-2-naphthoate + H+ + All-trans-Octaprenyl diphosphate -> CO2 + 2-Demethylmenaquinol 8 + Diphosphate  (cytosol)

80. S-adenosylmethione:2-demthylmenaquinole methyltransferase (menaquinone 8) (AMMQLT8), EC 2.1.1.163
   2-Demethylmenaquinol 8 + S-Adenosyl-L-methionine -> H+ + Menaquinol 8 + S-Adenosyl-L-homocysteine  (cytosol)

81. Isopentenyl-diphosphate D-isomerase (IPDDI), EC 5.3.3.2
   Isopentenyl diphosphate <-> Dimethylallyl diphosphate  (cytosol)

82. Chorismate pyruvate lyase (CHRPL), EC 4.1.3.40
   Chorismate -> Pyruvate + 4-Hydroxybenzoate  (cytosol)

83. Cyclic pyranopterin monophosphate synthase (CPMPS), EC 4.1.99.18
   GTP C10H12N5O14P3 + H2O -> Diphosphate + Cyclic pyranopterin monophosphate  (cytosol)

84. Oxygen Independent coproporphyrinogen-III oxidase (CPPPGO2), EC 1.3.98.3, 1.3.99.22
   2 S-Adenosyl-L-methionine + Coproporphyrinogen III -> 2 CO2 + 2 dad-5 + Protoporphyrinogen IX + 2 met-L  (cytosol)

85. 5'-deoxyadenosine nuclosidase (5DOAN)
   dad-5 + H2O -> 5'-deoxyribose + Adenine  (cytosol)

86. Protoporphyrinogen oxidase (anaerobic) (PPPGO3), EC 1.3.3.4
   3 Fumarate + Protoporphyrinogen IX -> 3 Succinate + Protoporphyrin  (cytosol)

87. 2,3-dihydroxybenzoylserine hydrolase (DHBSH)
   2,3-dihydroxybenzoylserine + H2O -> 2,3-Dihydroxybenzoate + ser-L  (cytosol)

88. 2,3-dihydro-2,3-dihydroxybenzoate dehydrogenase (DHBD), EC 1.3.1.28
   2,3-Dihydro-2,3-dihydroxybenzoate + NAD+ <-> H+ + 2,3-Dihydroxybenzoate + NADH  (cytosol)

89. 2,3-dihydroxybenzoate adenylate synthase (DHBS), EC 2.7.7.58
   2,3-Dihydroxybenzoate + ATP C10H12N5O13P3 + H+ -> Diphosphate + (2,3-Dihydroxybenzoyl)adenylate  (cytosol)

90. Enterochelin synthase (ENTCS)
   3 (2,3-Dihydroxybenzoyl)adenylate + 3 L-seryl-AMP -> 9 H+ + Enterochelin + 6 AMP C10H12N5O7P  (cytosol)

91. (L-seryl)adenylate synthase (SERASr)
   ATP C10H12N5O13P3 + H+ + ser-L <-> L-seryl-AMP + Diphosphate  (cytosol)

92. Dihydrofolate reductase (DHFR), EC 1.5.1.3
   7,8-Dihydrofolate + H+ + NADPH <-> NADP+ + 5,6,7,8-Tetrahydrofolate  (cytosol)

93. Dephospho-CoA kinase (DPCOAK), EC 2.7.1.24
   ATP C10H12N5O13P3 + Dephospho-CoA -> ADP C10H12N5O10P2 + H+ + CoA  (cytosol)

94. 2-dehydropantoate 2-reductase (DPR), EC 1.1.1.169
   2-Dehydropantoate + H+ + NADPH -> NADP+ + (R)-Pantoate  (cytosol)

95. Erythrose 4-phosphate dehydrogenase (E4PD), EC 1.2.1.72
   D-Erythrose 4-phosphate + H2O + NAD+ <-> 2 H+ + 4-Phospho-D-erythronate + NADH  (cytosol)

96. Erythronate 4-phosphate (4per) dehydrogenase (PERD), EC 1.1.1.290
   4-Phospho-D-erythronate + NAD+ <-> 2-Oxo-3-hydroxy-4-phosphobutanoate + H+ + NADH  (cytosol)

97. FAD reductase (FADRx), EC 1.5.1.36, 1.5.1.37, 1.5.1.45
   FAD + H+ + NADH -> FADH2 + NAD+  (cytosol)

98. FAD reductase (FADRx2), EC 1.5.1.30, 1.5.1.45
   FAD + H+ + NADPH -> NADP+ + FADH2  (cytosol)

99. Flavin reductase (FLVR), EC 1.5.1.30, 1.5.1.41
   H+ + NADPH + Riboflavin C17H20N4O6 -> NADP+ + Reduced riboflavin  (cytosol)

100. GDP diphosphokinase (GDPDPK), EC 2.7.6.5
   ATP C10H12N5O13P3 + GDP C10H12N5O11P2 -> Guanosine 3',5'-bis(diphosphate) + H+ + AMP C10H12N5O7P  (cytosol)

101. Guanosine-3',5'-bis(diphosphate) 3'-diphosphatase (PPGPPDP), EC 3.1.7.2
   H2O + Guanosine 3',5'-bis(diphosphate) -> Diphosphate + GDP C10H12N5O11P2  (cytosol)

102. Glutathione hydralase (periplasmic) (GTHRDHpp), EC 3.4.19, 3.4.19.13
   Reduced glutathione + H2O -> glu-L + Cys Gly C5H10N2O3S  (periplasm)

103. GTP cyclohydrolase I (GTPCI), EC 3.5.4.16
   GTP C10H12N5O14P3 + H2O -> 2-Amino-4-hydroxy-6-(erythro-1,2,3-trihydroxypropyl)dihydropteridine triphosphate + H+ + Formate  (cytosol)

104. 6-carboxy-5,6,7,8-tetrahydropterin synthase (CPH4S), EC 4.1.2.50
   2-Amino-4-hydroxy-6-(erythro-1,2,3-trihydroxypropyl)dihydropteridine triphosphate + H2O -> H+ + 6-carboxy-5,6,7,8-tetrahydropterin + Acetaldehyde + Inorganic triphosphate  (cytosol)

105. 7-deaza-7-carboxyguanine synthase (CDGS), EC 4.3.99.3
   6-carboxy-5,6,7,8-tetrahydropterin + H+ -> 7-deaza-7-carboxyguanine + Ammonium  (cytosol)

106. 7-cyano-7-carbaguanine synthase (CCGS), EC 6.3.4.20
   ATP C10H12N5O13P3 + 7-deaza-7-carboxyguanine + Ammonium -> ADP C10H12N5O10P2 + H+ + 7-cyano-7-carbaguanine + H2O + Phosphate  (cytosol)

107. Dihydroneopterin triphosphate pyrophosphatase (DNTPPA), EC 3.6.1.67
   2-Amino-4-hydroxy-6-(erythro-1,2,3-trihydroxypropyl)dihydropteridine triphosphate + H2O -> Dihydroneopterin monophosphate + H+ + Diphosphate  (cytosol)

108. Dihydroneopterin monophosphate dephosphorylase (DNMPPA), EC 3.6.1, 3.6.1.-
   Dihydroneopterin monophosphate + H2O -> Phosphate + Dihydroneopterin  (cytosol)

109. Dihydroneopterin epimerase (DHNPTE)
   Dihydroneopterin <-> Dihydromonapterin  (cytosol)

110. Dihydromonapterin reductase (DHMPTR)
   Dihydromonapterin + H+ + NADPH -> NADP+ + Tetrahydromonapterin  (cytosol)

111. GTP cyclohydrolase II (25drapp) (GTPCII2), EC 3.5.4.25
   GTP C10H12N5O14P3 + 3 H2O -> 2,5-Diamino-6-(ribosylamino)-4-(3H)-pyrimidinone 5'-phosphate + 2 H+ + Diphosphate + Formate  (cytosol)

112. Diaminohydroxyphosphoribosylaminopryrimidine deaminase (25drapp) (DHPPDA2), EC 3.5.4.26
   2,5-Diamino-6-(ribosylamino)-4-(3H)-pyrimidinone 5'-phosphate + H+ + H2O -> 5-Amino-6-(5'-phosphoribosylamino)uracil + Ammonium  (cytosol)

113. 5-amino-6-(5-phosphoribosylamino)uracil reductase (APRAUR), EC 1.1.1.193
   5-Amino-6-(5'-phosphoribosylamino)uracil + H+ + NADPH -> NADP+ + 5-Amino-6-(5'-phosphoribitylamino)uracil  (cytosol)

114. Pyrimidine phosphatase (PMDPHT), EC 3.1.3.-, 3.1.3.104
   5-Amino-6-(5'-phosphoribitylamino)uracil + H2O -> 4-(1-D-Ribitylamino)-5-aminouracil + Phosphate  (cytosol)

115. Riboflavin synthase (RBFSa), EC 2.5.1.78, 2.5.1.9
   4-(1-D-Ribitylamino)-5-aminouracil + 3,4-dihydroxy-2-butanone 4-phosphate -> 6,7-Dimethyl-8-(1-D-ribityl)lumazine + 2 H2O + Phosphate  (cytosol)

116. GTP diphosphokinase (GTPDPK), EC 2.7.6.5
   ATP C10H12N5O13P3 + GTP C10H12N5O14P3 -> H+ + AMP C10H12N5O7P + Guanosine 3'-diphosphate 5'-triphosphate  (cytosol)

117. Guanosine 3'-diphosphate 5'-triphosphate 3'-diphosphatase (GDPTPDP), EC 3.1.7.2
   Guanosine 3'-diphosphate 5'-triphosphate + H2O -> Diphosphate + GTP C10H12N5O14P3  (cytosol)

118. Guanosine-5'-triphosphate,3'-diphosphate diphosphatase (GTPDPDP), EC 3.6.1.11, 3.6.1.40
   Guanosine 3'-diphosphate 5'-triphosphate + H2O -> Guanosine 3',5'-bis(diphosphate) + H+ + Phosphate  (cytosol)

119. Hydroxyethylthiazole kinase (HETZK), EC 2.7.1.50
   4-Methyl-5-(2-hydroxyethyl)-thiazole + ATP C10H12N5O13P3 -> ADP C10H12N5O10P2 + H+ + 4-Methyl-5-(2-phosphoethyl)-thiazole  (cytosol)

120. Hydroxymethylbilane synthase (HMBS), EC 2.5.1.61, 4.3.1.8
   H2O + 4 Porphobilinogen -> Hydroxymethylbilane + 4 Ammonium  (cytosol)

121. Uroporphyrinogen-III synthase (UPP3S), EC 4.2.1.75
   Hydroxymethylbilane -> Uroporphyrinogen III + H2O  (cytosol)

122. Uroporphyrinogen methyltransferase (UPP3MT), EC 2.1.1.107
   2 S-Adenosyl-L-methionine + Uroporphyrinogen III -> H+ + Dihydrosirohydrochlorin + 2 S-Adenosyl-L-homocysteine  (cytosol)

123. Sirohydrochlorin dehydrogenase (NAD) (SHCHD2), EC 1.3.1.76
   Dihydrosirohydrochlorin + NAD+ -> H+ + Sirohydrochlorin + NADH  (cytosol)

124. Sirohydrochlorin ferrochelatase (SHCHF), EC 4.99.1.4
   Fe2+ + Sirohydrochlorin -> 3 H+ + Siroheme C42H36FeN4O16  (cytosol)

125. 6-hydroxymethyl-dihydropterin pyrophosphokinase (HPPK2), EC 2.7.6.3
   6-hydroxymethyl dihydropterin + ATP C10H12N5O13P3 -> H+ + AMP C10H12N5O7P + 6-hydroxymethyl-dihydropterin pyrophosphate  (cytosol)

126. ISC [4Fe-4S] Transfer (I4FE4ST)
   4 H+ + iscu-4fe4s -> IscU scaffold protein + [4Fe-4S] iron-sulfur cluster  (cytosol)

127. Iron-sulfur cluster damage (peroxide, spontaneous) (FESD1s)
   2 [4Fe-4S] iron-sulfur cluster + 2 H+ + Hydrogen peroxide -> 2 Iron (Fe3+) + 2 [3Fe-4S] damaged iron-sulfur cluster + 2 H2O  (cytosol)

128. Fe(III) reduction (FE3Ri)
   FADH2 + 2 Iron (Fe3+) -> 2 H+ + 2 Fe2+ + FAD  (cytosol)

129. SUF [2Fe-2S] Synthesis (S2FE2SS)
   ATP C10H12N5O13P3 + FADH2 + 2 Fe2+ + H2O + SufBCD scaffold complex + 2 SufSE with bound sulfur -> ADP C10H12N5O10P2 + 7 H+ + 2 SufSE sulfur acceptor complex + Phosphate + FAD + sufbcd-2fe2s  (cytosol)

130. SUF [2Fe-2S] Synthesis II (S2FE2SS2)
   ATP C10H12N5O13P3 + FADH2 + 2 Fe2+ + H2O + sufbcd-2fe2s + 2 SufSE with bound sulfur -> ADP C10H12N5O10P2 + 7 H+ + 2 SufSE sulfur acceptor complex + Phosphate + FAD + sufbcd-2fe2s2  (cytosol)

131. SUF [4Fe-4S] Reduction (S4FE4SR)
   FADH2 + 2 H+ + sufbcd-2fe2s2 -> sufbcd-4fe4s + FAD  (cytosol)

132. SUF Cysteine desulfuration (SCYSDS)
   cys-L + SufSE sulfur acceptor complex -> ala-L + SufSE with bound sulfur  (cytosol)

133. SUF [2Fe-2S] regeneration (S2FE2SR)
   [2Fe-1S] desulfurated iron-sulfur cluster + ATP C10H12N5O13P3 + H2O + SufBCD scaffold complex + SufSE with bound sulfur -> ADP C10H12N5O10P2 + 5 H+ + SufSE sulfur acceptor complex + Phosphate + sufbcd-2fe2s  (cytosol)

134. SUF [2Fe-2S] Transfer (S2FE2ST)
   4 H+ + sufbcd-2fe2s -> SufBCD scaffold complex + [2Fe-2S] iron-sulfur cluster  (cytosol)

135. Iron-sulfur cluster damage (nitrous oxide, spontaneous) (FESD2s)
   2 [4Fe-4S] iron-sulfur cluster + 2 H+ + 2 Nitric oxide -> 2 Iron (Fe3+) + 2 [3Fe-4S] damaged iron-sulfur cluster + H2O + Nitrous oxide  (cytosol)

136. Lipoate synthase (LIPOS)
   [4Fe-4S] iron-sulfur cluster + 2 S-Adenosyl-L-methionine + H+ + NAD+ + Octanoate (protein bound) -> 2 dad-5 + 2 Fe2+ + Lipoate (protein bound) + [2Fe-2S] iron-sulfur cluster + NADH + 2 met-L  (cytosol)

137. Isochorismate synthase (ICHORS), EC 5.4.4.2
   Chorismate <-> Isochorismate  (cytosol)

138. Isochorismatase (ICHORT), EC 3.3.2.1
   H2O + Isochorismate -> Pyruvate + 2,3-Dihydro-2,3-dihydroxybenzoate  (cytosol)

139. Lipoate-ATP adenylate transferase (LIPATPT), EC 2.7.7.63, 6.3.1.20
   ATP C10H12N5O13P3 + Lipoate -> Diphosphate + Lipoyl-AMP  (cytosol)

140. Lipoyl-adenylate protein ligase (LIPAMPL)
   Lipoyl-AMP -> AMP C10H12N5O7P + Lipoate (protein bound)  (cytosol)

141. Lipoyl(octanoyl) transferase (LIPOCT)
   H+ + Octanoyl-ACP (n-C8:0ACP) -> Octanoate (protein bound) + ACP  (cytosol)

142. Malonyl-CoA methyltransferase (MALCOAMT)
   S-Adenosyl-L-methionine + Malonyl CoA C24H33N7O19P3S -> Malonyl-CoA methyl ester + S-Adenosyl-L-homocysteine  (cytosol)

143. 3-Oxo-glutaryl-[ACP] methyl ester synthase (OGMEACPS)
   H+ + Malonyl-[acyl-carrier protein] + Malonyl-CoA methyl ester -> CO2 + 3-Oxo-glutaryl-[acyl-carrier protein] methyl ester + CoA  (cytosol)

144. NAD diphosphatase (NADDP), EC 3.6.1.22, 3.6.1.9
   H2O + NAD+ -> NMN C11H14N2O8P + 2 H+ + AMP C10H12N5O7P  (cytosol)

145. Nicotinamide-nucleotide adenylyltransferase (NMNAT), EC 2.7.7.1, 2.7.7.18
   ATP C10H12N5O13P3 + H+ + NMN C11H14N2O8P -> Diphosphate + NAD+  (cytosol)

146. Nicotinamide-nucleotide amidase (NMNDA), EC 3.5.1.42
   H2O + NMN C11H14N2O8P -> Ammonium + Nicotinate D-ribonucleotide  (cytosol)

147. Nicotinate-nucleotide dimethylbenzimidazole phosphoribosyltransferase (NNDMBRT), EC 2.4.2.21
   5,6-Dimethylbenzimidazole + Nicotinate D-ribonucleotide -> H+ + Nicotinate + N1-(5-Phospho-alpha-D-ribosyl)-5,6-dimethylbenzimidazole  (cytosol)

148. Alpha-ribazole 5-phosphate phosphatase (RZ5PP), EC 3.1.3.73
   N1-(5-Phospho-alpha-D-ribosyl)-5,6-dimethylbenzimidazole + H2O -> N1-(alpha-D-ribosyl)-5,6-dimethylbenzimidazole + Phosphate  (cytosol)

149. Nicotinic acid mononucleotide pyrophosphorylase (NAMNPP), EC 6.3.4.21
   ATP C10H12N5O13P3 + H2O + Nicotinate + 5-Phospho-alpha-D-ribose 1-diphosphate -> ADP C10H12N5O10P2 + Diphosphate + Phosphate + Nicotinate D-ribonucleotide  (cytosol)

150. NMN nucleosidase (NMNN), EC 3.2.2.14
   H2O + NMN C11H14N2O8P -> H+ + Alpha-D-Ribose 5-phosphate + Nicotinamide  (cytosol)

151. Nicotinamidase (NNAM), EC 3.5.1.19
   H2O + Nicotinamide -> Nicotinate + Ammonium  (cytosol)

152. NAD kinase (NADK), EC 2.7.1.23
   ATP C10H12N5O13P3 + NAD+ -> ADP C10H12N5O10P2 + NADP+ + H+  (cytosol)

153. NAD nucleosidase (NADN), EC 3.2.2.5, 3.2.2.6, 3.5.1.-
   H2O + NAD+ -> H+ + Nicotinamide + ADPribose C15H21N5O14P2  (cytosol)

154. NADP phosphatase (NADPPPS), EC 3.1.3.-, 3.1.3.1, 3.1.3.2
   H2O + NADP+ -> Phosphate + NAD+  (cytosol)

155. NAD synthase (nh3) (NADS1), EC 6.3.1.5, 6.3.5.1
   ATP C10H12N5O13P3 + Deamino-NAD+ + Ammonium -> H+ + Diphosphate + NAD+ + AMP C10H12N5O7P  (cytosol)

156. Octanoate non-lipoylated apo domain ligase (OCTNLL)
   ATP C10H12N5O13P3 + H+ + Octanoate (n-C8:0) -> Octanoate (protein bound) + Diphosphate + AMP C10H12N5O7P  (cytosol)

157. 3-Oxo-glutaryl-[ACP] methyl ester dehydratase (OGMEACPD), EC 4.2.1.59
   3-Hydroxyglutaryl-[acyl-carrier protein] methyl ester -> H2O + Enoylglutaryl-[acyl-carrier protein] methyl ester  (cytosol)

158. Enoylglutaryl-[ACP] methyl ester reductase (EGMEACPR), EC 1.3.1.10
   Enoylglutaryl-[acyl-carrier protein] methyl ester + H+ + NADPH -> NADP+ + Glutaryl-[acyl-carrier protein] methyl ester  (cytosol)

159. 3-Oxo-pimeloyl-[ACP] methyl ester synthase (OPMEACPS)
   Glutaryl-[acyl-carrier protein] methyl ester + H+ + Malonyl-[acyl-carrier protein] -> CO2 + ACP + 3-Oxo-pimeloyl-[acyl-carrier protein] methyl ester  (cytosol)

160. 3-Oxo-pimeloyl-[ACP] methyl ester reductase (OPMEACPR)
   H+ + NADPH + 3-Oxo-pimeloyl-[acyl-carrier protein] methyl ester -> NADP+ + 3-Hydroxypimeloyl-[acyl-carrier protein] methyl ester  (cytosol)

161. 3-Oxo-pimeloyl-[ACP] methyl ester dehydratase (OPMEACPD), EC 4.2.1.59
   3-Hydroxypimeloyl-[acyl-carrier protein] methyl ester -> Enoylpimeloyl-[acyl-carrier protein] methyl ester + H2O  (cytosol)

162. Enoylpimeloyl-[ACP] methyl ester reductase (EPMEACPR), EC 1.3.1.10
   Enoylpimeloyl-[acyl-carrier protein] methyl ester + H+ + NADPH -> Pimeloyl-[acyl-carrier protein] methyl ester + NADP+  (cytosol)

163. Octaprenyl-hydroxybenzoate decarboxylase (OPHBDC), EC 4.1.1.98
   3-Octaprenyl-4-hydroxybenzoate + H+ -> CO2 + 2-Octaprenylphenol  (cytosol)

164. 2-Octaprenylphenol hydroxylase (anaerobic) (OPHHX3)
   2-Octaprenylphenol + 2 ATP C10H12N5O13P3 + 3 H2O + NAD+ -> 2 ADP C10H12N5O10P2 + 3 H+ + 2 Phosphate + 2-Octaprenyl-6-hydroxyphenol + NADH  (cytosol)

165. 2-octaprenyl-6-hydroxyphenol methylase (OHPHM), EC 2.1.1.222
   2-Octaprenyl-6-hydroxyphenol + S-Adenosyl-L-methionine -> H+ + 2-Octaprenyl-6-methoxyphenol + S-Adenosyl-L-homocysteine  (cytosol)

166. 2-octaprenyl-6-methoxyphenol hydroxylase (OMPHHX)
   2-Octaprenyl-6-methoxyphenol + 0.5 O2 -> 2-Octaprenyl-6-methoxy-1,4-benzoquinol  (cytosol)

167. 2-Octaprenyl-6-methoxy-benzoquinol methylase (OMBZLM), EC 2.1.1.201
   2-Octaprenyl-6-methoxy-1,4-benzoquinol + S-Adenosyl-L-methionine -> H+ + 2-Octaprenyl-3-methyl-6-methoxy- 1,4-benzoquinol + S-Adenosyl-L-homocysteine  (cytosol)

168. 2-Octaprenyl-3-methyl-6-methoxy-1,4-benzoquinol hydroxylase (anaerobic) (OMMBLHX3)
   2-Octaprenyl-3-methyl-6-methoxy- 1,4-benzoquinol + 2 ATP C10H12N5O13P3 + 3 H2O + NAD+ -> 2 ADP C10H12N5O10P2 + 3 H+ + 2-Octaprenyl-3-methyl-5-hydroxy-6-methoxy-1,4-benzoquinol + 2 Phosphate + NADH  (cytosol)

169. 3-Dimethylubiquinonol 3-methyltransferase (DMQMT), EC 2.1.1.64
   2-Octaprenyl-3-methyl-5-hydroxy-6-methoxy-1,4-benzoquinol + S-Adenosyl-L-methionine -> H+ + Ubiquinol-8 + S-Adenosyl-L-homocysteine  (cytosol)

170. 2-octaprenyl-6-methoxyphenol hydroxylase (anaerobic) (OMPHHX3)
   2-Octaprenyl-6-methoxyphenol + 2 ATP C10H12N5O13P3 + 3 H2O + NAD+ -> 2 ADP C10H12N5O10P2 + 3 H+ + 2-Octaprenyl-6-methoxy-1,4-benzoquinol + 2 Phosphate + NADH  (cytosol)

171. Riboflavin kinase (RBFK), EC 2.7.1.26
   ATP C10H12N5O13P3 + Riboflavin C17H20N4O6 -> ADP C10H12N5O10P2 + H+ + FMN C17H19N4O9P  (cytosol)

172. FMN adenylyltransferase (FMNAT), EC 2.7.7.2
   ATP C10H12N5O13P3 + FMN C17H19N4O9P + H+ -> Diphosphate + FAD  (cytosol)

173. FMN reductase (FMNRx), EC 1.5.1.-, 1.5.1.36, 1.5.1.39
   FMN C17H19N4O9P + H+ + NADH -> Reduced FMN + NAD+  (cytosol)

174. FMN reductase (FMNRx2), EC 1.5.1.-, 1.5.1.38, 1.5.1.39
   FMN C17H19N4O9P + H+ + NADPH -> NADP+ + Reduced FMN  (cytosol)

175. O-succinylbenzoate-CoA synthase (SUCBZS), EC 4.2.1.113
   2-Succinyl-6-hydroxy-2,4-cyclohexadiene-1-carboxylate -> O-Succinylbenzoate + H2O  (cytosol)

176. O-succinylbenzoate-CoA ligase (SUCBZL), EC 6.2.1.26
   ATP C10H12N5O13P3 + CoA + O-Succinylbenzoate -> O-Succinylbenzoyl-CoA + Diphosphate + AMP C10H12N5O7P  (cytosol)

177. 1,4-dihydroxy-2-napthoyl-CoA synthase (DHNCOAS)
   H+ + O-Succinylbenzoyl-CoA -> H2O + 1,4-dihydroxy-2-napthoyl-CoA  (cytosol)

178. 1,4-dihydroxy-2-napthoyl-CoA thioesterase (DHNCOAT)
   1,4-dihydroxy-2-napthoyl-CoA + H2O -> H+ + 1,4-Dihydroxy-2-naphthoate + CoA  (cytosol)

179. Thiamine kinase (TMK), EC 2.7.1.89
   ATP C10H12N5O13P3 + Thiamin -> ADP C10H12N5O10P2 + H+ + Thiamin monophosphate  (cytosol)

180. Triphosphoribosyl-dephospho-CoA synthase (TPRDCOAS), EC 2.4.2.52
   ATP C10H12N5O13P3 + Dephospho-CoA -> 2'-(5''-triphosphoribosyl)-3'-dephospho-CoA + Adenine  (cytosol)

181. Tyrosine lyase (TYRL), EC 4.1.99.19
   S-Adenosyl-L-methionine + NADPH + tyr-L -> NADP+ + H+ + P-Cresol + dad-5 + Dehydroglycine + met-L  (cytosol)